Polyprenyl Metabolism in an organism or community that the file does not name
Subsystem of LLm2 (Chrats-Melkonian/mi_cheese), a genome-scale metabolic model of an organism or community that the file does not name. It holds 3 reactions and 1 gene.
The model file names no subsystems; reactions are grouped by the subsystem or pathway that their identifiers have in BiGG, VMH, KEGG or MetaCyc, so a group may be only a fragment of its pathway.

- Farnesyl diphosphate + 7 Isopentenyl diphosphate → 7 Diphosphate + All trans Decaprenyl diphosphate in the cytosol. Decaprenyl synthase (EC 2.5.1.91), no gene assigned.
- Isopentenyl diphosphate + All trans Decaprenyl diphosphate → Diphosphate + Undecaprenyl diphosphate in the cytosol. Undecaprenyl-diphosphate synthase, encoded by CHCC6086_ID_1_234.
- 2-C-methyl-D-erythritol 2,4-cyclodiphosphate + H+ → 1-hydroxy-2-methyl-2-(E)-butenyl 4-diphosphate + H2O in the cytosol. 2C-methyl-D-erythritol 2,4 cyclodiphosphate dehydratase, no gene assigned.